Reactions with no subsystem in Thermoanaerobacter italicus (strain DSM 9252 / Ab9) (part 3 of 4)
Subsystem of Path2Models BMID000000140924, a genome-scale metabolic model of Thermoanaerobacter italicus (strain DSM 9252 / Ab9). It holds 566 reactions and 323 genes.

297. MNXR37931_i
   a cis-Δ3-decenoyl-[acp] + a malonyl-[acp] ⇌ a 3-oxo-cis-Δ5-dodecenoyl-[acp] + CO(2) + holo-[acyl-carrier protein]  (intracellular)
   Genes: MetaCyc_GHTM_1315_MONOMER

298. MNXR38007_i, EC 2.3.1.51
   1-palmitoyl-sn-glycerol 3-phosphate + a palmitoyl-[acp] ⇌ dipalmitoyl phosphatidate + holo-[acyl-carrier protein]  (intracellular)

299. MNXR24112_i, EC 1.2.4.1
   H(+) + pyruvate + a [pyruvate dehydrogenase E2 protein] N6-lipoyl-L-lysine ⇌ CO(2) + a [pyruvate dehydrogenase E2 protein] N6-S-acetyldihydrolipoyl-L-lysine  (intracellular)

300. MNXR62612_i
   Thiamine diphosphate + a [pyruvate dehydrogenase E2 protein] N6-S-acetyldihydrolipoyl-L-lysine ⇌ a [pyruvate dehydrogenase E2 protein] N6-lipoyl-L-lysine + 2-Hydroxyethyl-ThPP  (intracellular)

301. 2-Acetolactate pyruvate-lyase (carboxylating) (MNXR56370_i), EC 2.2.1.6
   pyruvate + 2-Hydroxyethyl-ThPP ⇌ H(+) + 2-acetyllactate + Thiamine diphosphate  (intracellular)
   Genes: Thit_0013 or Thit_0020

302. MNXR57101_i, EC 2.7.6.2
   H(+) + AMP + Thiamine diphosphate ⇌ ATP + thiamine(1+)  (intracellular)
   Genes: MetaCyc_GHTM_1136_MONOMER or MetaCyc_GHTM_1340_MONOMER

303. MNXR5047_i, EC 3.1.3.2
   H2O + thiamine(1+) monophosphate(2-) ⇌ thiamine(1+) + phosphate  (intracellular)

304. MNXR55115_i, EC 3.5.1.6
   H(+) + H(+) + 3-ureido-isobutyrate + H2O ⇌ CO(2) + NH4(+) + (R)-3-aminoisobutyric acid zwitterion  (intracellular)

305. MNXR63219_i
   H(+) + a 2(R)-hydroperoxy fatty acid ⇌ CO(2) + H2O + fatty aldehyde  (intracellular)

306. MNXR62640_i, EC 2.5.1.3
   2 H(+) + 2-Methyl-4-amino-5-hydroxymethylpyrimidine diphosphate + 2-(2-carboxy-4-methylthiazol-5-yl)ethyl phosphate ⇌ diphosphate(3-) + CO(2) + thiamine(1+) monophosphate(2-)  (intracellular)
   Genes: MetaCyc_GHTM_629_MONOMER

307. MNXR62641_i, EC 2.5.1.3
   2 H(+) + 2-Methyl-4-amino-5-hydroxymethylpyrimidine diphosphate + (R,Z)- 2-(2-carboxy-4-methylthiazol-5(2H)-ylidene)ethyl phosphate ⇌ diphosphate(3-) + CO(2) + thiamine(1+) monophosphate(2-)  (intracellular)
   Genes: MetaCyc_GHTM_629_MONOMER

308. MNXR55148_i
   H(+) + ATP + coenzyme gamma-F420-2(4-) ⇌ H(+) + diphosphate(3-) + coenzyme F390 (adenosine)  (intracellular)
   Genes: MetaCyc_GHTM_1021_MONOMER

309. MNXR62383_i, EC 2.5.1.-
   Geranylgeranyl diphosphate + 3 Isopentenyl diphosphate ⇌ 3 diphosphate(3-) + all-trans-Heptaprenyl diphosphate  (intracellular)
   Genes: MetaCyc_GHTM_2222_MONOMER

310. MNXR63196_i, EC 6.3.4.19
   2 H(+) + diphosphate(3-) + AMP + a [tRNAIle2]-2-lysidine34 ⇌ a [tRNAIle2]-cytidine34 + ATP + L-lysinium(1+)  (intracellular)
   Genes: MetaCyc_GHTM_2127_MONOMER

311. MNXR21397_i, EC 6.3.1.-
   H(+) + diphosphate(3-) + N-acetylmuramoyl-L-alanyl-D-isoglutaminyl-N-(β-D-asparaginyl)-L-lysyl-D-alanyl-D-alanine-diphosphoundecaprenyl-N-acetylglucosamine + AMP ⇌ N-acetylmuramoyl-L-alanyl-D-isoglutaminyl-N-(β-D-asparatyl)-L-lysyl-D-alanyl-D-alanine-diphosphoundecaprenyl-N-acetylglucosamine + NH4(+) + ATP  (intracellular)
   Genes: MetaCyc_GHTM_894_MONOMER

312. MNXR37072_i, EC 4.4.1.-
   H2O + cystine zwitterion ⇌ NH4(+) + pyruvate + 3-disulfanyl-L-alanine zwitterion  (intracellular)
   Genes: MetaCyc_GHTM_1473_MONOMER

313. RXN-14033
   alpha-aminobutyric acid + H2O ⇌ 2-oxobutanoate + NH4(+) + 2 H(+)  (intracellular)
   Genes: MetaCyc_GHTM_1473_MONOMER

314. MNXR37222_i, EC 2.5.1.61
   4 H(+) + H2O + 4 porphobilinogen(1-) ⇌ 4 H(+) + 4 NH4(+) + hydroxymethylbilane  (intracellular)
   Genes: MetaCyc_GHTM_375_MONOMER

315. MNXR61902_i, EC 3.5.1.44
   H2O + a [protein]-L-glutamine ⇌ NH4(+) + peptidyl-glutamate  (intracellular)
   Genes: MetaCyc_GHTM_1244_MONOMER

316. MNXR24226_i
   H(+) + NH4(+) ⇌ NH4(+)  (intracellular)

317. MNXR62931_i, EC 1.4.3.19
   H(+) + 2-iminoacetate + H2O ⇌ NH4(+) + glyoxylate  (intracellular)

318. RXN-13990
   L-4-hydroxy-2-keto-glutarate: C5H4O6 ⇌ glyoxylate + pyruvate  (intracellular)

319. MNXR61999_i, EC 1.1.2.3
   (S)-lactate + 2 ferricytochrome c ⇌ 2 a reduced c-type cytochrome + pyruvate  (intracellular)
   Genes: MetaCyc_GHTM_251_MONOMER

320. MNXR37249_i, EC 3.5.4.8
   H2O + 4-aminoimidazole ⇌ 2 H(+) + NH4(+) + 4-imidazolone  (intracellular)

321. MNXR37275_i, EC 3.5.2.-
   H(+) + H2O + 4-imidazolone ⇌ N-formimidoylglycine zwitterion  (intracellular)

322. MNXR63351_i
   2 H(+) + H2O + dioxygen + 4-Imidazolone-5-propanoate ⇌ NH4(+) + formate + 4-oxoglutaramate  (intracellular)

323. Formyl-L-methionyl peptide amidohydrolase (MNXR7342_i), EC 3.5.1.88
   H2O + formyl-L-methionyl peptide ⇌ H(+) + formate + methionyl peptide  (intracellular)
   Genes: MetaCyc_GHTM_1350_MONOMER

324. MNXR22734_i, EC 6.3.4.3
   ADP + an N10-formyl-tetrahydrofolate + phosphate ⇌ a tetrahydrofolate-glutamate + ATP + formate  (intracellular)
   Genes: MetaCyc_GHTM_2123_MONOMER

325. glycinamide ribonucleotide transformylase (MNXR2552_i), EC 2.1.2.-
   H(+) + N(2)-formyl-N(1)-(5-phospho-D-ribosyl)glycinamide(2-) + ADP + phosphate ⇌ ATP + formate + N(1)-(5-phospho-D-ribosyl)glycinamide(1-)  (intracellular)
   Genes: MetaCyc_GHTM_594_MONOMER

326. GTP 7,8-8,9-dihydrolase (MNXR2834_i), EC 3.5.4.16
   H2O + GTP ⇌ H(+) + formate + 7,8-dihydroneopterin 3'-triphosphate(4-)  (intracellular)
   Genes: MetaCyc_GHTM_2107_MONOMER

327. MNXR22864_i
   H2O + formyl-isoglutamine ⇌ formate + L-isoglutamine  (intracellular)

328. MNXR37108_i, EC 6.3.2.17
   a tetrahydrofolate-glutamate + ATP + L-glutamate ⇌ a tetrahydrofolate-glutamate + ADP + phosphate  (intracellular)

329. MNXR21402_i
   N-acetylmuramoyl-L-alanyl-D-isoglutaminyl-N-(β-D-asparatyl)-L-lysyl-D-alanine-diphosphoundecaprenyl-N-acetylglucosamine + NH4(+) ⇌ N-acetylmuramoyl-L-alanyl-D-isoglutaminyl-N-(β-D-asparaginyl)-L-lysyl-D-alanine-diphosphoundecaprenyl-N-acetylglucosamine + H2O  (intracellular)

330. MNXR62355_i, EC 2.4.1.129
   H(+) + a peptidoglycan dimer (tetrapeptide) + Undecaprenyl diphosphate ⇌ 2 N-acetylmuramoyl-L-alanyl-D-isoglutaminyl-N-(β-D-asparaginyl)-L-lysyl-D-alanine-diphosphoundecaprenyl-N-acetylglucosamine  (intracellular)
   Genes: MetaCyc_GHTM_1089_MONOMER or MetaCyc_GHTM_1530_MONOMER or MetaCyc_GHTM_1752_MONOMER or MetaCyc_GHTM_1822_MONOMER

331. MNXR21404_i
   H(+) + N-acetylmuramoyl-L-alanyl-D-glutamyl-L-lysyl-D-alanine-diphosphoundecaprenyl-N-acetylglucosamine + NH4(+) ⇌ H(+) + N-acetylmuramoyl-L-alanyl-D-isoglutaminyl-L-lysyl-D-alanyl-diphosphoundecaprenyl-N-acetylglucosamine + H2O  (intracellular)

332. MNXR21403_i, EC 6.3.1.12
   H(+) + N-acetylmuramoyl-L-alanyl-D-isoglutaminyl-N-(β-D-asparatyl)-L-lysyl-D-alanine-diphosphoundecaprenyl-N-acetylglucosamine + ADP + phosphate ⇌ N-acetylmuramoyl-L-alanyl-D-isoglutaminyl-L-lysyl-D-alanyl-diphosphoundecaprenyl-N-acetylglucosamine + ATP + D-aspartate(1-)  (intracellular)

333. MNXR20784_i, EC 6.3.4.5
   H(+) + canavaninosuccinate + diphosphate(3-) + AMP ⇌ O-ureidohomoserine + ATP + L-aspartate(1-)  (intracellular)
   Genes: MetaCyc_GHTM_2238_MONOMER

334. MNXR62985_i, EC 6.3.2.29
   ATP + L-aspartate(1-) + cyanophycin primer ⇌ ADP + phosphate + cyanophycin primer-L-aspartate  (intracellular)
   Genes: MetaCyc_GHTM_2463_MONOMER

335. MNXR62986_i, EC 6.3.2.30
   ATP + L-argininium(1+) + cyanophycin primer-L-aspartate ⇌ ADP + cyanophycin macromolecule + phosphate  (intracellular)
   Genes: MetaCyc_GHTM_2463_MONOMER

336. MNXR61758_i, EC 3.4.15.6
   H2O + cyanophycin macromolecule ⇌ beta-L-aspartyl-L-arginine  (intracellular)
   Genes: MetaCyc_GHTM_2464_MONOMER

337. MNXR61844_i, EC 6.3.2.30
   ADP + cyanophycin macromolecule + phosphate ⇌ [cyanophycin]-L-aspartate + ATP + L-argininium(1+)  (intracellular)
   Genes: MetaCyc_GHTM_2463_MONOMER

338. MNXR61843_i, EC 6.3.2.29
   ATP + L-aspartate(1-) + cyanophycin macromolecule ⇌ [cyanophycin]-L-aspartate + ADP + phosphate  (intracellular)
   Genes: MetaCyc_GHTM_2463_MONOMER

339. MNXR36924_i, EC 3.4.13.21
   an L-amino acid + L-aspartate(1-) ⇌ a dipetide with aspartate at N-terminal + H2O  (intracellular)
   Genes: MetaCyc_GHTM_1589_MONOMER

340. MNXR24114_i, EC 2.7.7.63
   H(+) + an apo glycine-cleavage complex H protein + lipoate + ATP ⇌ diphosphate(3-) + AMP + a [glycine-cleavage complex H protein] N6-lipoyl-L-lysine  (intracellular)
   Genes: MetaCyc_GHTM_268_MONOMER

341. MNXR62758_i, EC 2.7.7.63
   AMP + a [glycine-cleavage complex H protein] N6-lipoyl-L-lysine ⇌ an apo glycine-cleavage complex H protein + lipoyl-AMP(1-)  (intracellular)
   Genes: MetaCyc_GHTM_268_MONOMER

342. MNXR63595_i, EC 2.7.7.63
   AMP + a [lipoyl-carrier protein] N6-lipoyl-L-lysine ⇌ lipoyl-AMP(1-) + lipoylprotein  (intracellular)
   Genes: MetaCyc_GHTM_268_MONOMER

343. MNXR62751_i, EC 3.5.1.-
   H2O + a [lipoyl-carrier protein] N6-lipoyl-L-lysine ⇌ lipoate + lipoylprotein  (intracellular)

344. MNXR62752_i, EC 2.3.1.200
   a [lipoyl-carrier protein] N6-lipoyl-L-lysine + glycine cleavage system lipoyl carrier ⇌ a [glycine-cleavage complex H protein] N6-lipoyl-L-lysine + lipoylprotein  (intracellular)

345. diphosphate phosphohydrolase (MNXR4373_i), EC 3.6.1.1
   H(+) + 2 phosphate ⇌ diphosphate(3-) + H2O  (intracellular)
   Genes: MetaCyc_GHTM_739_MONOMER or MetaCyc_GHTM_2204_MONOMER

346. MNXR63935_i, EC 2.5.1.75
   Dimethylallyl diphosphate + polynucleotide ⇌ diphosphate(3-) + a tRNA containing N6-dimethylallyladenosine  (intracellular)
   Genes: MetaCyc_GHTM_1191_MONOMER

347. MNXR24017_i, EC 2.7.7.73
   diphosphate(3-) + a carboxy-adenylated-[ThiS sulfur-carrier protein] ⇌ a ThiS sulfur-carrier protein + ATP  (intracellular)

348. MNXR24802_i, EC 2.8.1.10
   2-iminoacetate + 1-deoxy-D-xylulose 5-phosphate(2-) + a thiocarboxy-adenylated-[ThiS-Protein] ⇌ a ThiS sulfur-carrier protein + 2 H2O + (R,Z)- 2-(2-carboxy-4-methylthiazol-5(2H)-ylidene)ethyl phosphate  (intracellular)

349. MNXR14612_i, EC 2.7.7.48, 2.7.7.6
   diphosphate(3-) + RNA ⇌ RNA + ribonucleoside triphosphate  (intracellular)
   Genes: MetaCyc_GHTM_2011_MONOMER or MetaCyc_GHTM_2050_MONOMER

350. MNXR17217_i, EC 2.7.7.56, 2.7.7.8
   RNA + ribonucleoside diphosphate ⇌ RNA + phosphate  (intracellular)
   Genes: MetaCyc_GHTM_1218_MONOMER or MetaCyc_GHTM_615_MONOMER

351. ATP:nucleoside-diphosphate phosphotransferase (MNXR8314_i), EC 2.7.4.6
   H(+) + ATP + ribonucleoside diphosphate ⇌ ribonucleoside triphosphate + ADP  (intracellular)
   Genes: MetaCyc_GHTM_749_MONOMER

352. MNXR24304_i, EC 2.1.3.-
   diphosphate(3-) + AMP + MONOMER0-4166 + phosphate ⇌ carbamoyl phosphate(2-) + EG10487-MONOMER + ATP  (intracellular)
   Genes: MetaCyc_GHTM_1664_MONOMER

353. MNXR63945_i, EC 3.1.7.2
   H(+) + diphosphate(3-) + GTP ⇌ H(+) + guanosine 3'-diphosphate 5'-triphosphate + H2O  (intracellular)
   Genes: MetaCyc_GHTM_1057_MONOMER

354. MNXR20176_i, EC 6.3.4.15
   a biotinylated [BCCP monomer] + diphosphate(3-) + AMP ⇌ a [biotin-carboxyl-carrier protein monomer] + ATP + biotin  (intracellular)
   Genes: MetaCyc_GHTM_1820_MONOMER

355. MNXR61851_i, EC 2.3.1.9
   CoA + acetoacetyl-CoA ⇌ 2 acetyl-CoA(4-)  (intracellular)

356. MNXR63000_i
   H(+) + CoA + H2O + N-acetylglutaminylglutamine ⇌ acetyl-CoA(4-) + 2 L-glutamine zwitterion  (intracellular)

357. MNXR63001_i
   L-glutamate + N-acetylglutaminylglutamine amide ⇌ L-glutamine zwitterion + N-acetylglutaminylglutamine  (intracellular)
   Genes: MetaCyc_GHTM_1470_MONOMER

358. MNXR62429_i, EC 1.1.1.35
   H(+) + NADH(2-) + acetoacetyl-CoA ⇌ (S)-3-hydroxybutanoyl-CoA(4-) + NAD(+)  (intracellular)

359. MNXR26379_i, EC 1.17.1.4
   2 H(+) + NADH(2-) + urate ⇌ 9H-xanthine + H2O + NAD(+)  (intracellular)

360. MNXR4977_i, EC 1.1.1.58
   H(+) + NADH(2-) + D-tagaturonate ⇌ D-altronate + NAD(+)  (intracellular)
   Genes: MetaCyc_GHTM_1797_MONOMER

361. MNXR37188_i, EC 1.1.1.57
   H(+) + NADH(2-) + keto-D-fructuronate ⇌ D-mannonate + NAD(+)  (intracellular)
   Genes: MetaCyc_GHTM_1797_MONOMER

362. MNXR61938_i, EC 6.5.1.2
   DNA + NAD(+) + (deoxynucleotides)(m) ⇌ AMP + beta-nicotinamide D-ribonucleotide + (deoxynucleotides)(m)  (intracellular)
   Genes: MetaCyc_GHTM_609_MONOMER

363. MNXR37110_i, EC 6.3.2.17
   ATP + an N10-formyl-tetrahydrofolate + L-glutamate ⇌ ADP + an N10-formyl-tetrahydrofolate + phosphate  (intracellular)

364. MNXR37935_i, EC 6.3.2.17
   a 5,10-methylene-tetrahydrofolate + ATP + L-glutamate ⇌ a 5,10-methylene-tetrahydrofolate + ADP + phosphate  (intracellular)

365. MNXR9218_i, EC 2.1.1.195
   2 H(+) + S-adenosyl-L-homocysteine + cobalt-precorrin-6A ⇌ S-adenosyl-L-methionine + cobalt-precorrin-5B  (intracellular)
   Genes: MetaCyc_GHTM_366_MONOMER

366. MNXR9226_i, EC 3.7.1.12
   H2O + cobalt-precorrin-5A ⇌ H(+) + cobalt-precorrin-5B + acetaldehyde  (intracellular)
   Genes: MetaCyc_GHTM_371_MONOMER

367. fluoroacetaldehyde:L-threonine aldehydetransferase (MNXR8202_i), EC 2.2.1.8
   4-fluoro-L-threonine zwitterion + acetaldehyde ⇌ L-threonine zwitterion + fluoroacetaldehyde  (intracellular)

368. MNXR37815_i, EC 2.1.1.151
   H(+) + S-adenosyl-L-homocysteine + cobalt-precorrin-3 ⇌ S-adenosyl-L-methionine + cobalt-precorrin-2  (intracellular)
   Genes: MetaCyc_GHTM_369_MONOMER

369. MNXR63613_i, EC 4.99.1.3
   4 H(+) + cobalt-precorrin-2 ⇌ precorrin-2(7-) + Co(2+)  (intracellular)

370. MNXR23095_i
   glutathione + intracellular S0 ⇌ S-sulfanylglutathionate(1-)  (intracellular)

371. MNXR37333_i
   2 H(+) + 2 S-sulfanylglutathionate(1-) ⇌ bisorganyltrisulfane + hydrogen sulfide  (intracellular)

372. MNXR57496_i, EC 1.11.1.11
   H(+) + ascorbate + L-dehydroascorbate ⇌ 2 Ascorbate radical  (intracellular)

373. MNXR56782_i, EC 1.11.1.11
   2 H2O + 2 Ascorbate radical ⇌ 2 H(+) + 2 ascorbate + hydrogen peroxide  (intracellular)

374. MNXR22154_i, EC 1.11.1.11
   H(+) + 2 ascorbate + hydrogen peroxide ⇌ ascorbate + 2 H2O + L-dehydroascorbate  (intracellular)

375. MNXR22392_i
   H(+) + H2O + L-dehydroascorbate ⇌ dehydroascorbate (bicyclic form)  (intracellular)

376. MNXR22391_i
   H(+) + 2,3-diketogulonate ⇌ dehydroascorbate (bicyclic form)  (intracellular)

377. MNXR22393_i
   3 H(+) + L-threonate + oxalate(2-) ⇌ hydrogen peroxide + dehydroascorbate (bicyclic form)  (intracellular)

378. MNXR22397_i
   3 H(+) + cyclic-2,3-O-oxalyl-L-threonate ⇌ dehydroascorbate (bicyclic form)  (intracellular)

379. MNXR22348_i
   NADH(2-) + H2O ⇌ (6S)-6beta-hydroxy-1,4,5,6-tetrahydronicotinamide adenine dinucleotide  (intracellular)

380. MNXR22349_i
   NADH(2-) + H2O ⇌ (6R)-6beta-hydroxy-1,4,5,6-tetrahydronicotinamide adenine dinucleotide  (intracellular)

381. superoxide:superoxide oxidoreductase (MNXR4893_i), EC 1.15.1.1
   2 H(+) + 2 superoxide ⇌ hydrogen peroxide + dioxygen  (intracellular)
   Genes: MetaCyc_GHTM_827_MONOMER

382. MNXR22215_i
   2 Fe(2+) + 2 dioxygen ⇌ 2 Fe(3+) + 2 superoxide  (intracellular)

383. rubredoxin:superoxide oxidoreductase (MNXR19249_i), EC 1.15.1.2
   2 H(+) + superoxide + a reduced rubredoxin ⇌ hydrogen peroxide + an oxidized rubredoxin  (intracellular)
   Genes: MetaCyc_GHTM_2217_MONOMER

384. MNXR24160_i, EC 2.8.1.7
   L-cysteine zwitterion + an L-cysteine desulfurase ⇌ L-alanine zwitterion + an [L-cysteine desulfurase]-S-sulfanyl-L-cysteine  (intracellular)
   Genes: MetaCyc_GHTM_2467_MONOMER or MetaCyc_GHTM_2144_MONOMER

385. MNXR49618_i
   an L-cysteine desulfurase + S-sulfanyl-[acceptor] ⇌ an [L-cysteine desulfurase]-S-sulfanyl-L-cysteine + a sulfur acceptor  (intracellular)
   Genes: MetaCyc_GHTM_2467_MONOMER or MetaCyc_GHTM_2144_MONOMER

386. MNXR22265_i
   AMP + an L-cysteine desulfurase + a thiocarboxy-adenylated-[ThiS-Protein] ⇌ an [L-cysteine desulfurase]-S-sulfanyl-L-cysteine + a carboxy-adenylated-[ThiS sulfur-carrier protein]  (intracellular)

387. MNXR24016_i
   a ThiI sulfur-carrier protein + AMP + a thiocarboxy-adenylated-[ThiS-Protein] ⇌ a [ThiI sulfur-carrier protein]-S-sulfanylcysteine + a carboxy-adenylated-[ThiS sulfur-carrier protein]  (intracellular)

388. MNXR49832_i, EC 2.8.1.7
   L-cysteine zwitterion + a [ThiI sulfur-carrier protein]-L-cysteine ⇌ a [ThiI sulfur-carrier protein]-S-sulfanylcysteine + L-alanine zwitterion  (intracellular)
   Genes: MetaCyc_GHTM_2467_MONOMER or MetaCyc_GHTM_2144_MONOMER

389. MNXR62633_i, EC 2.8.1.7
   H(+) + L-cysteine zwitterion + a sulfur acceptor ⇌ L-alanine zwitterion + S-sulfanyl-[acceptor]  (intracellular)
   Genes: MetaCyc_GHTM_2467_MONOMER or MetaCyc_GHTM_2144_MONOMER

390. MNXR64198_i
   thioredoxin ⇌ thioredoxin disulfide + 2 e(-)  (intracellular)

391. 2'-Deoxyribonucleoside diphosphate:oxidized-thioredoxin 2'-oxidoreductase (MNXR7457_i), EC 1.17.4.1
   thioredoxin + ribonucleoside diphosphate ⇌ thioredoxin disulfide + H2O + 2'-deoxyribonucleoside diphosphate  (intracellular)
   Genes: MetaCyc_GHTM_2097_MONOMER

392. MNXR444_i, EC 4.2.1.3
   H2O + cis-aconitate(3-) ⇌ D-threo-isocitrate(3-)  (intracellular)
   Genes: MetaCyc_GHTM_458_MONOMER

393. RXN-14047
   citrate ⇌ D-threo-isocitrate(3-)  (intracellular)
   Genes: MetaCyc_GHTM_458_MONOMER

394. MNXR22800_i
   2 a biotinylated [BCCP monomer] ⇌ a biotinylated [BCCP dimer]  (intracellular)

395. MNXR61744_i, EC 3.4.11.18
   H2O + a protein with N-terminal methionine ⇌ L-methionine zwitterion + a peptide  (intracellular)
   Genes: MetaCyc_GHTM_2018_MONOMER

396. MNXR2930_i, EC 2.1.1.10
   H(+) + 2 L-methionine zwitterion ⇌ S-methyl-L-methionine zwitterion + homocysteine zwitterion  (intracellular)
   Genes: MetaCyc_GHTM_1655_MONOMER

397. MNXR61742_i, EC 3.4.11.15, 3.4.11.20, 3.4.11.21, 3.4.11.3, 3.4.11.6, 3.4.18.1, 3.4.21.-, 3.4.21.1, 3.4.21.10, 3.4.21.100, 3.4.21.102, 3.4.21.103, 3.4.21.106, 3.4.21.107, 3.4.21.108, 3.4.21.109, 3.4.21.112, 3.4.21.117, 3.4.21.118, 3.4.21.12, 3.4.21.19, 3.4.21.2, 3.4.21.20, 3.4.21.25, 3.4.21.26, 3.4.21.3, 3.4.21.34, 3.4.21.35, 3.4.21.36, 3.4.21.37, 3.4.21.39, 3.4.21.4, 3.4.21.48, 3.4.21.49, 3.4.21.50, 3.4.21.53, 3.4.21.57, 3.4.21.59, 3.4.21.61, 3.4.21.62, 3.4.21.63, 3.4.21.64, 3.4.21.65, 3.4.21.66, 3.4.21.67, 3.4.21.70, 3.4.21.71, 3.4.21.76, 3.4.21.78, 3.4.21.79, 3.4.21.80, 3.4.21.81, 3.4.21.82, 3.4.21.90, 3.4.21.91, 3.4.21.92, 3.4.21.93, 3.4.21.94, 3.4.21.96, 3.4.21.97, 3.4.21.99, 3.4.22.1, 3.4.22.10, 3.4.22.15, 3.4.22.16, 3.4.22.2, 3.4.22.25, 3.4.22.27, 3.4.22.3, 3.4.22.30, 3.4.22.31, 3.4.22.32, 3.4.22.33, 3.4.22.34, 3.4.22.35, 3.4.22.37, 3.4.22.38, 3.4.22.39, 3.4.22.41, 3.4.22.42, 3.4.22.43, 3.4.22.44, 3.4.22.46, 3.4.22.47, 3.4.22.48, 3.4.22.50, 3.4.22.51, 3.4.22.52, 3.4.22.6, 3.4.22.67, 3.4.22.7, 3.4.22.8, 3.4.23.1, 3.4.23.12, 3.4.23.16, 3.4.23.18, 3.4.23.19, 3.4.23.2, 3.4.23.20, 3.4.23.21, 3.4.23.22, 3.4.23.23, 3.4.23.24, 3.4.23.25, 3.4.23.26, 3.4.23.28, 3.4.23.29, 3.4.23.3, 3.4.23.30, 3.4.23.31, 3.4.23.32, 3.4.23.34, 3.4.23.40, 3.4.23.41, 3.4.23.42, 3.4.23.44, 3.4.23.47, 3.4.23.49, 3.4.23.5, 3.4.24.1, 3.4.24.11, 3.4.24.12, 3.4.24.15, 3.4.24.17, 3.4.24.18, 3.4.24.20, 3.4.24.21, 3.4.24.22, 3.4.24.23, 3.4.24.24, 3.4.24.25, 3.4.24.26, 3.4.24.27, 3.4.24.28, 3.4.24.29, 3.4.24.30, 3.4.24.31, 3.4.24.33, 3.4.24.34, 3.4.24.35, 3.4.24.36, 3.4.24.37, 3.4.24.38, 3.4.24.39, 3.4.24.40, 3.4.24.41, 3.4.24.42, 3.4.24.43, 3.4.24.44, 3.4.24.45, 3.4.24.46, 3.4.24.47, 3.4.24.48, 3.4.24.49, 3.4.24.50, 3.4.24.51, 3.4.24.52, 3.4.24.53, 3.4.24.54, 3.4.24.6, 3.4.24.60, 3.4.24.61, 3.4.24.62, 3.4.24.63, 3.4.24.65, 3.4.24.66, 3.4.24.67, 3.4.24.69, 3.4.24.72, 3.4.24.73, 3.4.24.74, 3.4.24.78, 3.4.24.81, 3.4.24.83, 3.4.24.85, 3.4.25.1, 5.3.4.1
   protein polypeptide chain ⇌ a peptide  (intracellular)
   Genes: MetaCyc_GHTM_2308_MONOMER or MetaCyc_GHTM_2378_MONOMER or MetaCyc_GHTM_1829_MONOMER or MetaCyc_GHTM_2341_MONOMER or MetaCyc_GHTM_918_MONOMER or MetaCyc_GHTM_649_MONOMER or MetaCyc_GHTM_647_MONOMER

398. MNXR61806_i, EC 3.4.24.32, 3.5.1.28
   H2O + peptidoglycan ⇌ N-acetylmuramate + a peptide  (intracellular)
   Genes: MetaCyc_GHTM_614_MONOMER or MetaCyc_GHTM_1982_MONOMER or MetaCyc_GHTM_2141_MONOMER

399. MNXR61786_i, EC 3.4.21.89
   H2O + a peptide with a leader sequence ⇌ a leader sequence + a peptide  (intracellular)
   Genes: MetaCyc_GHTM_27_MONOMER

400. MNXR61752_i, EC 3.4.14.1
   dipeptide ⇌ a peptide  (intracellular)
   Genes: MetaCyc_GHTM_1649_MONOMER

401. MNXR61767_i, EC 3.4.19.3, 3.4.19.6
   H2O + a 5-oxoprolyl-peptide ⇌ a peptide + 5-oxo-L-prolinate  (intracellular)
   Genes: MetaCyc_GHTM_982_MONOMER

402. MNXR61809_i, EC 3.4.24.57
   H2O + a O-sialoglycoprotein ⇌ a peptide  (intracellular)
   Genes: MetaCyc_GHTM_558_MONOMER

403. citrate hydroxymutase (MNXR30608_i), EC 4.2.1.3
   isocitrate(3-) ⇌ citrate  (intracellular)
   Genes: Thit_0444

404. 3-isopropylmalate dehydratase (MNXR6217_i), EC 4.2.1.33
   (2S)-2-isopropylmalate(2-) ⇌ (2R,3S)-3-isopropylmalate(2-)  (intracellular)
   Genes: Thit_0016 or Thit_0017 or MetaCyc_GHTM_16_MONOMER or MetaCyc_GHTM_17_MONOMER

405. 3-Ketolactose galactohydrolase (MNXR59713_i), EC 3.2.1.23
   H2O + 3'-ketolactose ⇌ beta-D-glucose + 3-keto-beta-D-galactose  (intracellular)
   Genes: MetaCyc_GHTM_1770_MONOMER

406. MNXR19762_i, EC 3.2.1.33
   beta-D-glucose + a debranched limit dextrin ⇌ a limit dextrin with short branches + H2O  (intracellular)

407. MNXR63669_i, EC 2.4.1.25
   limit dextrin ⇌ a limit dextrin with short branches  (intracellular)

408. MNXR63103_i, EC 3.2.1.21
   H2O + linustatin ⇌ beta-D-glucose + linamarin  (intracellular)
   Genes: MetaCyc_GHTM_333_MONOMER

409. MNXR63102_i, EC 3.2.1.21
   H2O + (R)-4-hydroxymandelonitrile beta-D-glucoside ⇌ beta-D-glucose + hydrogen cyanide + 4-hydroxybenzaldehyde  (intracellular)
   Genes: MetaCyc_GHTM_333_MONOMER

410. cellobiose glucohydrolase (MNXR10073_i), EC 3.2.1.108, 3.2.1.21, 3.2.1.74
   2 beta-D-glucose ⇌ beta-cellobiose + H2O  (intracellular)
   Genes: MetaCyc_GHTM_333_MONOMER

411. MNXR62577_i, EC 3.2.1.-, 3.2.1.91
   H2O + maltotetraose ⇌ 2 beta-cellobiose  (intracellular)
   Genes: MetaCyc_GHTM_206_MONOMER

412. MNXR36908_i, EC 3.2.1.176, 3.2.1.91
   H2O + cellodextrin ⇌ beta-cellobiose  (intracellular)
   Genes: MetaCyc_GHTM_206_MONOMER

413. MNXR37050_i, EC 2.4.1.20
   beta-D-glucose + alpha-D-glucose 1-phosphate(2-) ⇌ beta-cellobiose + phosphate  (intracellular)
   Genes: MetaCyc_GHTM_1887_MONOMER

414. MNXR49061_i, EC 3.2.1.21
   beta-D-glucose + a non glucosylated glucose acceptor ⇌ beta-D-glucoside + H2O  (intracellular)
   Genes: MetaCyc_GHTM_333_MONOMER

415. MNXR23025_i, EC 3.2.1.21
   H2O + cis-beta-D-glucosyl-2-hydroxycinnamate ⇌ beta-D-glucose + cis-2-coumarate  (intracellular)
   Genes: MetaCyc_GHTM_333_MONOMER

416. MNXR63104_i, EC 3.2.1.21
   H2O + neolinustatin ⇌ beta-D-glucose + lotaustralin  (intracellular)
   Genes: MetaCyc_GHTM_333_MONOMER

417. MNXR39730_i, EC 2.4.1.25
   beta-D-glucose + alpha-maltotetraose ⇌ alpha-maltotriose + beta-maltose  (intracellular)

418. MNXR61672_i, EC 3.2.1.1
   starch + H2O ⇌ glucose + beta-maltose  (intracellular)
   Genes: MetaCyc_GHTM_73_MONOMER or MetaCyc_GHTM_437_MONOMER or MetaCyc_GHTM_1692_MONOMER or MetaCyc_GHTM_1699_MONOMER

419. MNXR62565_i, EC 3.2.1.-
   starch + H2O ⇌ D-glucopyranose + linear maltodextrin + beta-maltose  (intracellular)
   Genes: MetaCyc_GHTM_73_MONOMER or MetaCyc_GHTM_437_MONOMER or MetaCyc_GHTM_1692_MONOMER or MetaCyc_GHTM_1699_MONOMER

420. MNXR61690_i, EC 3.2.1.141
   alpha,alpha-trehalose + linear maltodextrin ⇌ a maltooligosyl-trehalose  (intracellular)
   Genes: MetaCyc_GHTM_73_MONOMER or MetaCyc_GHTM_437_MONOMER or MetaCyc_GHTM_1692_MONOMER or MetaCyc_GHTM_1699_MONOMER

421. MNXR61837_i, EC 5.4.99.15
   linear maltodextrin ⇌ a maltooligosyl-trehalose  (intracellular)
   Genes: MetaCyc_GHTM_1692_MONOMER

422. 1,4-alpha-D-Glucan:orthophosphate alpha-D-glucosyltransferase (MNXR59286_i), EC 2.4.1.1
   linear maltodextrin + phosphate ⇌ linear maltodextrin + alpha-D-glucose 1-phosphate(2-)  (intracellular)
   Genes: MetaCyc_GHTM_1657_MONOMER

423. MNXR63227_i, EC 3.2.1.68
   H2O + glycogen ⇌ linear maltodextrin  (intracellular)

424. MNXR37313_i
   beta-D-glucose 1-phosphate(2-) ⇌ alpha-D-glucose 1-phosphate(2-)  (intracellular)

425. MNXR37145_i, EC 2.4.1.1
   alpha-maltotetraose + alpha-D-glucose 1-phosphate(2-) ⇌ glycogen + phosphate  (intracellular)
   Genes: MetaCyc_GHTM_1657_MONOMER

426. MNXR61973_i, EC 2.4.1.1
   limit dextrin + alpha-D-glucose 1-phosphate(2-) ⇌ glycogen + phosphate  (intracellular)
   Genes: MetaCyc_GHTM_1657_MONOMER

427. MNXR39737_i, EC 2.4.1.1
   alpha-maltotriose + alpha-D-glucose 1-phosphate(2-) ⇌ alpha-maltotetraose + phosphate  (intracellular)
   Genes: MetaCyc_GHTM_1657_MONOMER

428. MNXR63884_i, EC 3.2.1.33
   H2O + limit dextrin ⇌ alpha-maltotetraose + a debranched limit dextrin  (intracellular)

429. MNXR37839_i, EC 2.4.1.1
   alpha-D-glucose 1-phosphate(2-) ⇌ a debranched limit dextrin + phosphate  (intracellular)
   Genes: MetaCyc_GHTM_1657_MONOMER

430. MNXR37560_i, EC 2.4.1.1
   a linear malto-oligosaccharide + phosphate ⇌ a linear malto-oligosaccharide + alpha-D-glucose 1-phosphate(2-)  (intracellular)
   Genes: MetaCyc_GHTM_1657_MONOMER

431. MNXR37629_i, EC 2.4.1.1
   a long-linear glucan + phosphate ⇌ a long-linear glucan + alpha-D-glucose 1-phosphate(2-)  (intracellular)
   Genes: MetaCyc_GHTM_1657_MONOMER

432. MNXR22480_i, EC 3.2.1.1
   H2O + a long-linear glucan ⇌ a short glucan  (intracellular)
   Genes: MetaCyc_GHTM_73_MONOMER or MetaCyc_GHTM_437_MONOMER or MetaCyc_GHTM_1692_MONOMER or MetaCyc_GHTM_1699_MONOMER

433. MNXR63885_i, EC 2.4.1.1
   phosphate + alpha-D-glucose ⇌ alpha-D-glucose 1-phosphate(2-) + alpha-D-glucose  (intracellular)
   Genes: MetaCyc_GHTM_1657_MONOMER

434. MNXR14470_i, EC 3.2.1.-, 3.2.1.20, 3.2.1.3
   H2O + nigerose ⇌ 2 alpha-D-glucose  (intracellular)
   Genes: MetaCyc_GHTM_212_MONOMER or MetaCyc_GHTM_215_MONOMER or MetaCyc_GHTM_311_MONOMER or MetaCyc_GHTM_313_MONOMER or MetaCyc_GHTM_332_MONOMER or MetaCyc_GHTM_545_MONOMER or MetaCyc_GHTM_784_MONOMER or MetaCyc_GHTM_794_MONOMER or MetaCyc_GHTM_835_MONOMER or MetaCyc_GHTM_1413_MONOMER or MetaCyc_GHTM_1768_MONOMER or MetaCyc_GHTM_1771_MONOMER or MetaCyc_GHTM_1788_MONOMER or MetaCyc_GHTM_1790_MONOMER or MetaCyc_GHTM_1794_MONOMER or MetaCyc_GHTM_2177_MONOMER